A KEGG organism pathway
Organism: Pseudoalteromonas sp. KAN5 (Prokaryotes > Bacteria > other Gammaproteobacteria > Pseudoalteromonas)
Derived from the reference map by orthology, which does not show that the pathway is active here.
Only part of this genome's gene assignments is listed here.

## Reactions
O-1-Alk-1-enyl-2-acyl-sn-glycero-3-phosphoethanolamine => 1-(1-Alkenyl)-sn-glycero-3-phosphoethanolamine. O-1-Alk-1-enyl-2-acyl-sn-glycero-3-phosphoethanolamine + H2O <=> 1-(1-Alkenyl)-sn-glycero-3-phosphoethanolamine + Carboxylate (R07379, EC 3.1.1.4). Catalysed by phospholipase A1/A2: KAN5_25430.
1-Radyl-2-acyl-sn-glycero-3-phosphocholine => 1-Organyl-2-lyso-sn-glycero-3-phosphocholine. 1-Radyl-2-acyl-sn-glycero-3-phosphocholine + H2O <=> 1-Organyl-2-lyso-sn-glycero-3-phosphocholine + Carboxylate (R07387, EC 3.1.1.4). Catalysed by phospholipase A1/A2: KAN5_25430.

The pathway described above: Ether lipid metabolism - Pseudoalteromonas sp. KAN5
KEGG pathway pska00565
Class: Metabolism > Lipid metabolism
